Path2Models BMID000000140902: Sesquiterpenoid and triterpenoid biosynthesis
Organism: Halorhabdus utahensis (strain DSM 12940 / JCM 11049 / AX-2)
3 reactions and 3 genes.
The model assigns no subsystems; reactions are grouped by the KEGG pathway of their KEGG reaction, so a group may be only a fragment of its pathway. Arrows are two-way because the pipeline did not curate directions.

1. farnesyl-diphosphate:farnesyl-diphosphate farnesyltransferase, EC 2.5.1.-, 2.5.1.103, 2.5.1.21, 2.5.1.96
   2 Farnesyl diphosphate <=> diphosphate(3-) + presqualene diphosphate  (intracellular)
   Genes: HUTA_RS04575 [Huta_0934] or MetaCyc_GH3V_145_MONOMER or MetaCyc_GH3V_947_MONOMER

2. presqualene-diphosphate diphosphate-lyase (reducing, squalene-forming), EC 1.3.1.-, 1.3.1.96, 2.5.1.21
   H(+) + presqualene diphosphate + NADPH <=> diphosphate(3-) + squalene + NADP(+)  (intracellular)
   Genes: HUTA_RS04575 [Huta_0934] or MetaCyc_GH3V_145_MONOMER or MetaCyc_GH3V_947_MONOMER

3. squalene,NADPH:oxygen oxidoreductase (2,3-epoxidizing), EC 1.14.13.132, 1.14.99.7
   H(+) + squalene + dioxygen + NADPH <=> (S)-2,3-epoxysqualene + H2O + NADP(+)  (intracellular)

Genes: HUTA_RS04575, MetaCyc_GH3V_145_MONOMER, MetaCyc_GH3V_947_MONOMER